SRR9219953.asm1 (Gibbons-Lab/2021_microbiome_course_data): Exchange and demand reactions
Organism: an organism or community that the file does not name
458 reactions.

Boundary reactions, cytosol, leaves the system: 2-Octaprenyl-6-hydroxyphenol; P-Cresol; S-Adenosyl-4-methylthio-2-oxobutanoate; Heme O C49H56FeN4O5; Lipoate (protein bound); Siroheme.
Boundary reactions, extracellular space, both ways: (R)-Propane-1,2-diol; (S)-Propane-1,2-diol; 1,4-alpha-D-glucan; 1,5-Diaminopentane; 2',3'-Cyclic AMP; 2',3'-Cyclic CMP; 2',3'-Cyclic GMP; 2',3'-Cyclic UMP; 2,3-diaminopropionate; 2,5-diketo-D-gluconate; Meso-2,6-Diaminoheptanedioate; 2-Aminoethylphosphonate; 2-Dehydro-3-deoxy-D-gluconate; 2 Hydroxymethyl phenol; N 2 methyl 3 5 dinitrophenyl 4 methyl 3 5 dinitroaniline; D-Glycerate 2-phosphate; 2-Phosphoglycolate; 3,4-Dihydroxyphenylacetaldehyde; N N bis 3 5 dinitrotolyl amine; 3 AMP; 3 CMP; Guanosine 3 phosphate; 3 Hydroxy 4 acetylthiobutanoic acid; 3-hydroxycinnamic acid; 3 Hydroxyphenylacetic acid C8H8O3; 3-(3-hydroxy-phenyl)propionate; 3-Methylbutanoic acid; 3-Oxoadipate; 3-Phospho-D-glycerate; 3 UMP; 4-Aminobutanoate; 4-aminobenzoyl-glutamate; 4-Amino-5-hydroxymethyl-2-methylpyrimidine; 4-Hydroxy-benzyl alcohol; 4 Hydroxyphenylacetic acid C8H8O3; 4-Hydroxyphenylacetaldehyde; 4-Hydroxyphenylacetate; Trans 4 Hydroxy L proline; 4-Hydroxy-L-threonine; 4 Oxopentanoate; 5-Dehydro-D-gluconate; 5'-deoxyribose; 5-Methylthio-5-deoxy-D-ribulose 1-phosphate; 5-Methylthio-D-ribose; 6 Aminopenicillanic acid; 6 acetylthiohexanoic acid; L-alanine-D-glutamate-meso-2,6-diaminoheptanedioate-D-alanine; L-alanine-D-glutamate-meso-2,6-diaminoheptanedioate; L-alanine-D-glutamate; L-alanine-L-glutamate; L-Cysteate; Acetate; Acetoacetate; Acetaldehyde; N-Acetyl-D-galactosamine 1-phosphate; N-Acetyl-D-galactosamine; N-Acetyl-D-glucosamine 1-phosphate; N-Acetyl-D-glucosamine; N-Acetyl-D-mannosamine; N-Acetylmuramate; N-Acetylneuraminate; Cis-Aconitate; O-Acetyl-L-serine; R Acetoin; Acetamide; Adenine; Adenosine; Agmatine; Aminoimidazole-riboside; 2-Oxoglutarate; Beta-Alanine; Ala L asp L; Ala L glu L; Ala-L-Thr-L; D-Alanine; L-Alanine; Ala-Gln; Ala-His; Ala-Leu; D-Alanyl-D-alanine; L-alanylglycine; L alaninylhistidine; L alaninylleucine; L alaninylthreonine; L alaninyltryptophan; D-Allose; Allantoin; AMP; N-Acetyl-D-glucosamine(anhydrous)N-Acetylmuramic acid; D Arabinose; L-Arabinose; Arbutin; L-Arginine; L-Ascorbate; L-Asparagine; Arsenite; Arsenate; L-Aspartate; Biotin; Butyrate (n-C4:0); Butanesulfonate; Butanesulfonate; Benzoate; Benzyl alcohol; Calcium; L-Carnosine; Catechol; Cellobiose; Cys Gly; Choline; Choline sulfate; N,N'-diacetylchitobiose; Citrate; Chloride; Carboxymycobactin T (R=8 carbon, final carbon is carboxyl group); CMP; CO2; Co2+; Coprogen; Coprogen unloaded (no Fe(III)); Creatine cytosol; L-Carnitine; Cytosine; Crotonobetaine; Copper; Cu+; Hydrogen cyanide; Cyanate; D-Cysteine; L-Cysteine; Cytidine; Diacetylchitobiose; Deoxyadenosine; DAMP; Decanoate (n-C10:0); DCMP; Deoxycytidine; Dodecanoate (n-C12:0); DGMP; Deoxyguanosine; Dihydroxyacetone; DIMP C10H12N4O7P; Deoxyinosine; Dimethyl sulfide; Dimethyl sulfoxide; Dopamine; Deoxyribose; DTMP; DUMP; Deoxyuridine.
Boundary reactions, extracellular space, both ways: 1-deoxy-D-xylulose; D-Xylonate; Enterochelin; Ethanolamine; Ethanesulfonate; Ethanesulfonate; Ethanol; D-Fructose 6-phosphate; Flavin adenine dinucleotide oxidized; Formaldehyde; Iron(III) chelated carboxymycobactin T (R=8 carbon, final carbon is carboxyl group); Fe2+; Iron (Fe3+); Fe(III)dicitrate; 2-3-dihydroxybenzoylserine trimer-Fe-III; Ferric 2,3-dihydroxybenzoylserine; Fe(III)hydroxamate; Fe(III)hydoxamate, unloaded; Ferrypyoverdine P putida KT2440 specific; Fe-enterobactin; Generic ferrioxamine-Fe-III; Ferroxamine minus Fe(3); FMN C17H19N4O9P; Folate; Formate; N-Formimidoyl-L-glutamate; Formamide; D-Fructose; Fructoselysine; D-Fructuronate; L-Fucose; Fumarate; D-Glucose 1-phosphate; Sn-Glycero-3-phosphocholine; Sn-Glycero-3-phosphoethanolamine; Glycerophosphoglycerol; Sn-Glycero-3-phospho-1-inositol; Glycerophosphoserine; D-Glucose 6-phosphate; Alpha-D-Galactose 1-phosphate; Beta D-Galactose; D-Galactose; D Galactosamine C6H13NO5; D-Galactarate; D-Galactonate; L-Galactonate; D Galactarate; Galactitol; D-Galacturonate; D-Glucosamine 6-phosphate; D-Glucosamine; GDP; D-Glucose; Alpha D-glucose; D-Gluconate; D-Glucarate; D-Glucuronate 1-phosphate; D-Glucuronate; L-Glutamine; L-Glutamate; Beta-1,3/1,4-glucan (Barley, n=4, Glc beta1->3,4 Glc); Beta-1,3/1,4-glucan (Barley, n=6, Glc beta1->3,4 Glc); Gly asn L; Gly asp L; Gly-Cys; Glycine; Gly-Gln; Gly glu L; Gly-Leu; Gly-Met; Gly-Phe; Gly pro L C7H12N2O3; Gly-Tyr; D-Glyceraldehyde; Glycine betaine; Glycerol 2-phosphate; Glycerol 3-phosphate; (R)-Glycerate; Glycerol; Glycolate; L glycinylglutamine; L glycinylglutamate; Glycylglycine; Glycine-glycine-glutamine tripeptide; L Glycinylmethionine; Glycylphenylalanine; L glycinylserine; GMP; Guanosine; Oxidized glutathione; Reduced glutathione; GTP; Guanine; Hydrogen; Hydrogen peroxide; H2O; Hydrogen sulfide; H+; Bicarbonate; Hexadecanoate (n-C16:0); Hexadecenoate (n-C16:1); Hexanesulfonate; L-Histidine; L histidinylglycine; L histidinylhistidine; L-Homoserine; Heptanoate; Hydroquinone; Hexanoate (n-C6:0); Hypoxanthine; Isobutanol; Isocitrate; L-Idonate; L-Isoleucine; IMP; Indole 3 acetate; Indole; Myo-Inositol; Inosine; Isethionic acid; Iron bound extracellular staphyloferrin A; Iron bound extracellular staphyloferrin B; Isethionate; Potassium; D-Lactate; L-Lactate; Lactose; L-Leucine; Leucylleucine; Lipoate; Laminaribiose; Linoleic acid (all cis C18:2) n-6; L-Lysine; Lysine-glutamine-glycine tripeptide; L-Lyxose; 4-methylphenol; M-Xylene; Alpha Methyl D glucoside; D-Malate; L-Malate; Maltose; Maltoheptaose; Maltohexaose; Maltopentaose; Maltotriose; Maltotetraose; D-Mannose 6-phosphate; D-Mannose; 2(alpha-D-Mannosyl)-D-glycerate; Beta Methylglucoside.
Boundary reactions, extracellular space, both ways: Melibiose; Methanol; Met L ala L C8H16N2O3S; D-Methionine; L-Methionine; 1-O-methyl-Beta-D-glucuronate; L methionine R oxide; L Methionine S oxide; L-methionine-R-sulfoxide; L-Methionine Sulfoxide; Magnesium; Myo-Inositol hexakisphosphate; S-Methyl-L-methionine; Manganese; D-Mannitol; Molybdate; Methanesulfonate; (2R,4S)-2-methyl-2,3,3,4-tetrahydroxytetrahydrofuran; Nitrous oxide; Nicotinate; Ammonium; NMN; Nitrite; Nitrate; Nitric oxide; Nonanoate; O2; Superoxide anion; Oxaloacetate; Octadecanoate (n-C18:0); Octadecenoate (n-C18:1); Octanoate (n-C8:0); D-Ornithine; L Ornithine; Ornithine; Orotate; P-methyltoluene; Phenylacetic acid; Phenylacetaldehyde; Phenylethyl alcohol; Phenethylamine; Penicillin G C16H18N2O4S; Pentanesulfonate; Phosphoenolpyruvate; L-Phenylalanine; 10 Phenyldecanoic acid; 7 Phenylheptanoic acid; 6 Phenylhexanoic acid; Protoheme; 9 Phenylnonanoic acid; 8 Phenyloctanoic acid; 5 phenylvaleric acid; Phosphate; Pimelate; (R)-Pantothenate; Propionate (n-C3:0); Propanal; Phosphonate; Diphosphate; Phenylpropanoate; Phosphonate; L-Proline; L-Prolinylglycine; Proline-histidine-glutamine tripeptide; O-Phospho-L-serine; Pseudouridine; Pentanoate; Putrescine; Petroselaidic acid; Pyridoxamine; Pyridoxal; Pyridoxine; Pyoverdine P putida specific; Pyruvate; Quinate; Alpha-D-Ribose 5-phosphate; Raffinose; D-Ribose; Riboflavin C17H20N4O6; L-Rhamnose; N Ribosylnicotinamide; Sulfur; Salmochelin-S2-Fe-III; Salmochelin-S4; Salmochelin-S4-Fe-III; Salmochelin-SX; Salicin; D-Sorbitol; Selenate; D-Serine; L-Serine; Serine-glutamine-glycine tripeptide; Siroheme; Shikimate; Selenite; Sulfite; Sulfate; Spermidine; Staphyloferrin A; Staphyloferrin B; Succinate; Sucrose; Sulfoacetate; Sulfoacetate; D-Tagatose; D-tartrate; L-tartrate; Taurine; Thiocyanate; Tetrathionate; Tagatose; Thiamin; L-Threonine; L-Threonine O-3-phosphate; Thymine; Thymidine; Trimethylamine; Trimethylamine N-oxide; 2 4 6 Trinitrotoluene; Toluene; Trehalose; L-Tryptophan; Thiosulfate; Tetradecanoate (n-C14:0); Tetradecenoate (n-C14:1); Trithionate; Tyramine; L-Tyrosine; Phosphotyrosine; UDP-N-acetyl-D-glucosamine; Undecaprenyl diphosphate; Undecaprenyl phosphate; UDP-N-acetyl-D-galactosamine; UDPglucose; UDPgalactose; UDP-D-glucuronate; UMP; Uracil; Urate; Urea; Uridine; D Valine; L-Valine; Xanthine; Xanthosine 5'-phosphate; Xanthosine; Xylotriose; D-Xylose; Xylan (4 backbone units, 1 glcur side chain); Xylobiose.
Boundary reactions, extracellular space, both ways: L-Xylulose; Zinc.